Bacteroides cellulosilyticus DSM 14838 (cgj-tang/MAMBO_MCMC_run): Pentose phosphate pathway
Organism: Bacteroides cellulosilyticus DSM 14838
16 reactions and 17 genes.
The model file names no subsystems; reactions are grouped by the subsystem or pathway that their identifiers have in BiGG, VMH, KEGG or MetaCyc, so a group may be only a fragment of its pathway.

- 2-deoxy-D-ribose 5-phosphate(2-) <=> acetaldehyde + Glyceraldehyde 3-phosphate in the cytosol. 2-Deoxy-D-ribose-5-phosphate acetaldehyde-lyase (EC 4.1.2.4), encoded by 0000000.0.peg.1530 [g282].
- 2-Dehydro-3-deoxy-D-gluconate 6-phosphate <=> Glyceraldehyde 3-phosphate + pyruvate in the cytosol. 2-dehydro-3-deoxy-D-gluconate-6-phosphate (EC 4.1.2.14), encoded by 537012.5.peg.3947 [g294].
- Glyceraldehyde 3-phosphate + Sedoheptulose 7-phosphate <=> D-Erythrose 4-phosphate + D-Fructose 6-phosphate in the cytosol. transaldolase (EC 2.2.1.2), encoded by 537012.5.peg.4683 [g737].
- Sedoheptulose 1,7-bisphosphate <=> Dihydroxyacetone phosphate + D-Erythrose 4-phosphate in the cytosol. Sedoheptulose 1,7-bisphosphate D-glyceraldehyde-3-phosphate-lyase (EC 4.1.2.13), encoded by 0000000.0.peg.3162 [g312] or 0000000.0.peg.3553 [g313].
- D-Erythrose 4-phosphate + D-xylulose 5-phosphate(2-) <=> D-Fructose 6-phosphate + Glyceraldehyde 3-phosphate in the cytosol. transketolase (EC 2.2.1.1), encoded by 537012.5.peg.4965 [g758].
- alpha-D-Ribose 5-phosphate + D-xylulose 5-phosphate(2-) <=> Glyceraldehyde 3-phosphate + Sedoheptulose 7-phosphate in the cytosol. transketolase (EC 2.2.1.1), encoded by 537012.5.peg.4965 [g758].
- ATP + Sedoheptulose 7-phosphate => ADP + H+ + Sedoheptulose 1,7-bisphosphate in the cytosol. ATPSedoheptulose 7-phosphate 1-phosphotransferase (EC 2.7.1.11), encoded by 0000000.0.peg.1326 [g630] or 0000000.0.peg.827 [g631].
- Gluconolactone + H2O <=> D-gluconate + H+ in the cytosol. D-Glucono-1,5-lactone lactonohydrolase (EC 3.1.1.17), encoded by 537012.5.peg.2322 [g331].
- D-Glucose 6-phosphate + NADP+ <=> 6-phospho-D-glucono-1,5-lactone + H+ + NADPH in the cytosol. glucose 6-phosphate dehydrogenase (EC 1.1.1.49), encoded by 537012.5.peg.3718 [g337].
- beta-D-glucose 6-phosphate + NADP+ <=> 6-phospho-D-glucono-1,5-lactone + H+ + NADPH in the cytosol. beta-D-Glucose-6-phosphateNADP+ 1-oxoreductase (EC 1.1.1.49), encoded by 537012.5.peg.3718 [g337].
- 6-phospho-D-glucono-1,5-lactone + H2O => 6-Phospho-D-gluconate + H+ in the cytosol. 6-phosphogluconolactonase (EC 3.1.1.31), encoded by 537012.5.peg.3720 [g639].
- 6-Phospho-D-gluconate + NADP+ => CO2 + NADPH + D-ribulose 5-phosphate(2-) in the cytosol. phosphogluconate dehydrogenase (EC 1.1.1.44), encoded by 537012.5.peg.3717 [g395].
- D-ribulose 5-phosphate(2-) <=> D-xylulose 5-phosphate(2-) in the cytosol. ribulose 5-phosphate 3-epimerase (EC 5.1.3.1), encoded by 0000000.0.peg.724 [g708].
- alpha-D-Ribose 5-phosphate <=> D-ribulose 5-phosphate(2-) in the cytosol. ribose-5-phosphate isomerase (EC 5.3.1.6), encoded by 537012.5.peg.4131 [g709] or 537012.5.peg.4966 [g710].
- D-Glucose 6-phosphate <=> beta-D-glucose 6-phosphate in the cytosol. alpha-D-Glucose 6-phosphate ketol-isomerase (EC 5.3.1.9), encoded by 0000000.0.peg.780 [g343].
- ATP + D-ribulose => ADP + H+ + D-ribulose 5-phosphate(2-) in the cytosol. D-ribulokinase (EC 2.7.1.47), encoded by 0000000.0.peg.4890 [g695].